AGORA2 Streptococcus agalactiae BSU247: Thiamine metabolism
Organism: Streptococcus agalactiae BSU247
10 reactions and 17 genes.

- Adenylyl-[ThiS protein] + S-sulfanylcysteine-[IscS protein] + NADPH ⇌ AMP + HS-[IscS protein] + NADP+ + Thiocarboxy-[ThiS protein] in the cytosol. tRNA uracil 4-sulfurtransferase, encoded by 1154827.3.444_21.peg.
- ATP + L-cysteine + 1-deoxy-D-xylulose 5-phosphate + L-tyrosine → 4-Hydroxy-benzyl alcohol + 4-Methyl-5-(2-phosphoethyl)-thiazole + L-alanine + AMP + CO2 + H2O + H+ + Diphosphate in the cytosol. thiazole phosphate synthesis, encoded by unknown gene and (SAG0099_RS111475 or WP_000173348.1 or WP_000639605.1 or WP_000863500.1) and unknown genes. MetaNetX MNXR69971.
- 2-Methyl-4-amino-5-hydroxymethylpyrimidine diphosphate + 4-Methyl-5-(2-phosphoethyl)-thiazole + H+ → Diphosphate + Thiamin monophosphate in the cytosol. thiamine-phosphate diphosphorylase (EC 2.5.1.3), encoded by SAG0099_RS112755. MetaNetX MNXR55960.
- ATP + Thiamin monophosphate → ADP + Thiamine diphosphate in the cytosol. thiamine-phosphate kinase (EC 2.7.4.16), encoded by WP_000241524.1 or SAG0099_RS120840.
- 2-Methyl-4-amino-5-hydroxymethylpyrimidine diphosphate + 4-Methyl-5-[2-(phosphonooxy)ethyl]-1,3-thiazole-2-carboxylate + 2 H+ ⇌ CO2 + Diphosphate + Thiamin monophosphate in the cytosol. Thiamine-phosphate diphosphorylase, encoded by 1154827.3.1743_5.peg.
- ATP + Thiamin → AMP + H+ + Thiamine diphosphate in the cytosol. Thiamin Pyrophosphokinase (Ec 2.7.6.2), encoded by SAG0099_RS115740. KEGG R00619; MetaNetX MNXR104886.
- H2O + Thiamin → 4-Amino-5-hydroxymethyl-2-methylpyrimidine + 4-Methyl-5-(2-hydroxyethyl)-thiazole + H+ in the cytosol. thiaminase (EC 3.5.99.2), encoded by SAG0099_RS0111005 or (WP_001263962.1 or SAG0099_RS112955). MetaNetX MNXR5106.
- 4-Amino-5-hydroxymethyl-2-methylpyrimidine + ATP → 4-Amino-2-methyl-5-phosphomethylpyrimidine + ADP + H+ in the cytosol. hydroxymethylpyrimidine kinase (ATP) (EC 2.7.1.49), encoded by SAG0099_RS112765. MetaNetX MNXR2985.
- 4-Amino-2-methyl-5-phosphomethylpyrimidine + ATP → 2-Methyl-4-amino-5-hydroxymethylpyrimidine diphosphate + ADP in the cytosol. phosphomethylpyrimidine kinase (EC 2.7.4.7), encoded by 1154827.3.1741_18.peg. MetaNetX MNXR69768.
- 4-Methyl-5-(2-hydroxyethyl)-thiazole + ATP → 4-Methyl-5-(2-phosphoethyl)-thiazole + ADP + H+ in the cytosol. hydroxyethylthiazole kinase (EC 2.7.1.50), encoded by SAG0099_RS112760 or WP_000280423.1. MetaNetX MNXR2946.